AGORA2 Escherichia coli 2731150: Others
Organism: Escherichia coli 2731150
6 reactions and 8 genes.

reaction | equation | compartment | EC | gene rule | PMID
CRNCDH: Carnityl-CoA dehydratse | L-Carnitinyl-CoA <=> crotonobetainyl-CoA + H2O | cytosol | 4.2.1.149 | WP_000004397.1 or EC2731150_RS02090 | -
DHBS: 2,3-dihydroxybenzoate adenylate synthase | 2,3-Dihydroxybenzoate + ATP + H+ => (2,3-Dihydroxybenzoyl)adenylate + Diphosphate | cytosol | 2.7.7.58 | EC2731150_RS05040 | -
PARGIH: Protein arginine iminohydrolase | L-Arginyl-Protein + H2O + H+ <=> Ammonium + Protein L-citrulline | cytosol | - | EC2731150_RS04660 | -
PRODTHLOX: NADPH protein-disulfide oxidoreductase | NADP+ + Protein dithiol <=> H+ + NADPH + Protein disulfide | cytosol | - | EC2731150_RS25305 | -
TPRDPCOAS: triphosphoribosyl-dephospho-CoA synthase | ATP + Dephospho-CoA + H+ <=> Adenine + 2-(5-triphosphoribosyl)-3-dephospho-CoA | cytosol | - | WP_001295473.1 or EC2731150_RS16215 | -
TRDOXOX: Peptide-methionine thioredoxin-disulfide S-oxidoreductase | H2O + Peptide-L-methionine + Oxidized thioredoxin <=> Peptide-L-methionine (R)-S-oxide + Reduced thioredoxin | cytosol | - | EC2731150_RS12150 | -